AGORA2 Capnocytophaga ochracea F0287: Lysine metabolism
Organism: Capnocytophaga ochracea F0287
7 reactions and 9 genes.

1. 4-hydroxy-tetrahydrodipicolinate synthase (4HTHDS)
   L-Aspartate 4-semialdehyde + Pyruvate ⇌ 4-hydroxy-tetrahydrodipicolinate + H2O + H+  (cytosol)
   Genes: 873517.3.90.peg

2. 4-hydroxy-tetrahydrodipicolinate reductase (4HTHDR)
   4-hydroxy-tetrahydrodipicolinate + H+ + NADH ⇌ H2O + NAD+ + 2,3,4,5-Tetrahydrodipicolinate  (cytosol)
   Genes: 873517.3.112.peg

3. tetrahydrodipicolinate succinylase (THDPS), EC 2.3.1.117
   H2O + Succinyl-CoA + 2,3,4,5-Tetrahydrodipicolinate → CoA + N-Succinyl-2-L-amino-6-oxoheptanedioate  (cytosol)
   Genes: 873517.3.2103.peg

4. Lysine biosynthesis AAA pathway 2/AcetylCoA to Lysine (ACCOALYS2)
   N2-Acetyl-L-aminoadipyl-delta-phosphate + NADPH → N2-Acetyl-L-aminoadipate semialdehyde + NADP+ + phosphate  (cytosol)
   Genes: WP_002671810.1 or HMPREF1977_RS02310

5. N-acetyl-L,L-diaminopimelate deacetylase (DAPDA), EC 3.5.1.47
   H2O + N6-Acetyl-LL-2,6-diaminoheptanedioate ⇌ LL-2,6-Diaminoheptanedioate + Acetate  (cytosol)
   Genes: 873517.3.1256_17.peg

6. diaminopimelate decarboxylase (DAPDC), EC 4.1.1.20
   meso-2,6-Diaminoheptanedioate + H+ → CO2 + L-lysine  (cytosol)
   Genes: HMPREF1977_RS03930 or WP_002672543.1

7. rxn01421 (r0396)
   2-oxoadipate(2-) + NAD+ + Ammonium ⇌ 2-aminomuconate(2-) + H2O + H+ + NADH  (cytosol)
   Genes: WP_002671058.1

Genes: 873517.3.112.peg, 873517.3.90.peg, WP_002671810.1, HMPREF1977_RS02310, 873517.3.1256_17.peg, HMPREF1977_RS03930, WP_002672543.1, 873517.3.2103.peg, WP_002671058.1